One subsystem of 371601.0 (lanl/friendlyNets), a genome-scale metabolic model of Bacteroides xylanisolvens: 23 reactions and 25 genes.
The model file names no subsystems; reactions are grouped by the subsystem or pathway that their identifiers have in BiGG, VMH, KEGG or MetaCyc, so a group may be only a fragment of its pathway.

- ATP + L-Aspartate <-> 4-Phospho-L-aspartate + ADP in the cytosol. ATP:L-aspartate 4-phosphotransferase (EC 2.7.2.4), encoded by UYI75578.1 or UYI75470.1 or UYI76534.1.
- NADPH + H+ + 4-Phospho-L-aspartate -> NADP + Phosphate + L-Aspartate4-semialdehyde in the cytosol. L-Aspartate-4-semialdehyde:NADP+ oxidoreductase (phosphorylating) (EC 1.2.1.11), encoded by UYI74283.1.
- L-Homoserine + NAD <-> NADH + H+ + L-Aspartate4-semialdehyde in the cytosol. L-Homoserine:NAD+ oxidoreductase (EC 1.1.1.3), encoded by UYI75578.1.
- NADP + L-Homoserine <-> NADPH + H+ + L-Aspartate4-semialdehyde in the cytosol. L-Homoserine:NADP+ oxidoreductase (EC 1.1.1.3), encoded by UYI75578.1.
- Glycerate + ATP -> 3-Phosphoglycerate + ADP + H+ in the cytosol. ATP:(R)-glycerate 3-phosphotransferase (EC 2.7.1.31), encoded by UYI74979.1 or UYI75215.1 or UYI74219.1.
- NAD + 3-Phosphoglycerate <-> 3-Phosphonooxypyruvate + NADH + H+ in the cytosol. 3-Phospho-D-glycerate:NAD+ 2-oxidoreductase (EC 1.1.1.95), encoded by UYI72648.1 or UYI72704.1.
- 2-Oxoglutarate + phosphoserine <-> L-Glutamate + 3-Phosphonooxypyruvate in the cytosol. 3-Phosphoserine:2-oxoglutarate aminotransferase (EC 2.6.1.52), encoded by UYI72649.1.
- NADP + Glycerate <-> Hydroxypyruvate + NADPH + H+ in the cytosol. D-Glycerate:NADP+ 2-oxidoreductase (EC 1.1.1.79, 1.1.1.81), encoded by UYI74698.1.
- NAD + Glycerate <-> NADH + H+ + Hydroxypyruvate in the cytosol. D-Glycerate:NAD+ 2-oxidoreductase (EC 1.1.1.26, 1.1.1.29, 1.1.1.81), encoded by UYI74698.1.
- phosphoserine + H2O -> Phosphate + L-Serine in the cytosol. O-phospho-L-serine phosphohydrolase (EC 3.1.3.3), encoded by UYI72363.1.
- L-Serine -> Pyruvate + NH3 in the cytosol. L-serine ammonia-lyase (EC 4.2.1.13, 4.3.1.17, 4.3.1.19), encoded by UYI73307.1 and UYI73307.1.
- H2O + Glycine + 5-10-Methylenetetrahydrofolate <-> Tetrahydrofolate + L-Serine in the cytosol. 5,10-Methylenetetrahydrofolate:glycine hydroxymethyltransferase (EC 2.1.2.1), encoded by UYI76946.1.
- L-Serine + Indoleglycerol phosphate -> H2O + L-Tryptophan + Glyceraldehyde3-phosphate in the cytosol. L-serine hydro-lyase [adding 1-C-(indol-3-yl)glycerol 3-phosphate; L-tryptophan and glyceraldehyde-3-phosphate-forming] (EC 4.2.1.20), encoded by UYI76703.1 and UYI76697.1.
- Tetrahydrofolate + S-Aminomethyldihydrolipoylprotein -> NH3 + 5-10-Methylenetetrahydrofolate + Dihydrolipolprotein in the cytosol. S-aminomethyldihydrolipoylprotein:(6S)-tetrahydrofolate aminomethyltransferase (ammonia-forming) (EC 2.1.2.10), encoded by UYI75435.1 and UYI73389.1.
- Dihydrolipolprotein + NAD <-> Lipoylprotein + NADH + H+ in the cytosol. dihydrolipoylprotein:NAD+ oxidoreductase (EC 1.8.1.4), encoded by UYI74806.1.
- Glycine + H+ + Lipoylprotein -> S-Aminomethyldihydrolipoylprotein + CO2 in the cytosol. glycine:lipoylprotein oxidoreductase (decarboxylating and acceptor-aminomethylating) (EC 1.4.4.2), encoded by UYI72642.1.
- O-Phospho-L-homoserine + H2O -> Phosphate + L-Threonine in the cytosol. O-phospho-L-homoserine phosphate-lyase (adding water;L-threonine-forming) (EC 4.2.3.1, 4.2.99.2), encoded by UYI75580.1.
- NAD + L-Threonine <-> L-2-Amino-acetoacetate + NADH + H+ in the cytosol. L-Threonine:NAD+ oxidoreductase (EC 1.1.1.103), encoded by UYI76540.1.
- L-Threonine <-> Glycine + Acetaldehyde in the cytosol. L-threonine acetaldehyde-lyase (glycine-forming) (EC 4.1.2.5), encoded by UYI76120.1.
- L-Allothreonine <-> Glycine + Acetaldehyde in the cytosol. L-Allothreonine acetaldehyde-lyase (EC 4.1.2.48, 4.1.2.49, 4.1.2.5), encoded by UYI76120.1.
- Acetyl-CoA + Glycine -> CoA + L-2-Amino-acetoacetate in the cytosol. Acetyl-CoA:glycine C-acetyltransferase (EC 2.3.1.29), encoded by UYI76539.1.
- Glycine + H+ + Succinyl-CoA -> CoA + CO2 + 5-Aminolevulinate in the cytosol. Succinyl-CoA:glycine C-succinyl-transferase(decarboxylating) (EC 2.3.1.37), no gene assigned.
- NAD + Choline <-> Betaine aldehyde + NADH + H+ in the cytosol. choline dehydrogenase (EC 1.1.1.1), encoded by UYI73494.1.

Genes: UYI73307.1, UYI74806.1, UYI75578.1, UYI75470.1, UYI76534.1, UYI74979.1, UYI75215.1, UYI74219.1, UYI76946.1, UYI74283.1, UYI74698.1, UYI72363.1, UYI75580.1, UYI72642.1, UYI72648.1, UYI72704.1, UYI75435.1, UYI73389.1, UYI76540.1, UYI76120.1, UYI73494.1, UYI76703.1, UYI76697.1, UYI76539.1, UYI72649.1

Subsystem: Glycine, serine and threonine metabolism